Ascorbate and aldarate metabolism - Salinibacterium sp. UTAS2018
KEGG pathway sala00053
Organism: Salinibacterium sp. UTAS2018 (Prokaryotes > Bacteria > Actinomycetota > Salinibacterium)
Derived from the reference map by orthology, which does not show that the pathway is active here.
Only part of this genome's gene assignments is listed here.
Class: Metabolism > Carbohydrate metabolism

Reactions
* UDP-glucose => UDP-glucuronate. UDP-glucose + H2O + 2 NAD+ <=> UDP-glucuronate + 2 NADH + 2 H+ (R00286, EC 1.1.1.22). Catalysed by UDPglucose 6-dehydrogenase: ESZ53_05870.
* L-Gulonate <=> L-Gulono-1,4-lactone. L-Gulono-1,4-lactone + H2O <=> L-Gulonate (R02933, EC 3.1.1.17). Catalysed by gluconolactonase: ESZ53_09160.
* Ascorbate => L-Ascorbate 6-phosphate. Protein N(pi)-phospho-L-histidine + Ascorbate <=> Protein histidine + L-Ascorbate 6-phosphate (R07671, EC 2.7.1.194). Catalysed by ascorbate PTS system EIIA or EIIAB component: ESZ53_11425, ESZ53_12630; ascorbate PTS system EIIB component: ESZ53_11430, ESZ53_12635.
* L-Ribulose 5-phosphate <=> D-Xylulose 5-phosphate (R05850, EC 5.1.3.4). Catalysed by L-ribulose-5-phosphate 4-epimerase: ESZ53_11720.
* L-Galactose => L-Galactono-1,4-lactone. L-Galactose + NAD+ <=> L-Galactono-1,4-lactone + NADH + H+ (R07675, EC 1.1.1.122). Catalysed by D-threo-aldose 1-dehydrogenase: ESZ53_03935, ESZ53_09210.
* D-Glucuronolactone <=> D-Glucarate. D-Glucuronolactone + NAD+ + 2 H2O <=> D-Glucarate + NADH + H+ (R02957, EC 1.2.1.3). Catalysed by aldehyde dehydrogenase (NAD+): ESZ53_00510.
* 2,5-Dioxopentanoate <=> 2-Oxoglutarate. 2,5-Dioxopentanoate + NADP+ + H2O <=> 2-Oxoglutarate + NADPH + H+ (R00264, EC 1.2.1.3). Catalysed by aldehyde dehydrogenase (NAD+): ESZ53_00510.
* D-Galactaro-1,4-lactone <=> 5-Dehydro-4-deoxy-D-glucarate (R10847, EC 5.5.1.27). Catalysed by D-galactarolactone cycloisomerase: ESZ53_09205.
